# De Novo Triacylglycerol Biosynthesis TG(i-21:0/21:0/21:0) (SMP0164566)

Organism: Bos taurus
Category: Metabolite Pathway / Metabolic
Propagated by homology from SMP0041008

## Description
A triglyceride (TG, triacylglycerol, TAG, or triacylglyceride) is an ester derived from glycerol and three fatty acids. Triglycerides are the main constituents of body fat in humans and other animals, as well as vegetable fat. They are also present in the blood to enable the bidirectional transference of adipose fat and blood glucose from the liver, and are a major component of human skin oils. (Wikipedia) De novo biosynthesis of triglycerides is also known as the phosphatidic acid pathway, and it is mainly associated with the liver and adipose tissue. All membrane-localized enzymes are coloured dark green in the image. First, dihydroxyacetone phosphate (or glycerone phosphate) from glycolysis is used by the cytosolic enzyme glycerol-3-phosphate dehydrogenase [NAD(+)] to synthesize sn-glycerol 3-phosphate. Second, the mitochondrial outer membrane enzyme glycerol-3-phosphate acyltransferase esterifies an acyl-group to the sn-1 position of sn-glycerol 3-phosphate to form 1-acyl-sn-glycerol 3-phosphate (lysophosphatidic acid or LPA). The next three steps are localized to the endoplasmic reticulum membrane. The enzyme 1-acyl-sn-glycerol-3-phosphate acyltransferase converts LPA into phosphatidic acid (1,2-diacyl-sn-glycerol 3-phosphate) by esterifying an acyl-group to the sn-2 position of the glycerol backbone. Next, magnesium-dependent phosphatidate phosphatase catalyzes the conversion of phosphatidic acid into diacylglycerol. Last, the enzyme diacylglycerol O-acyltransferase synthesizes triacylglycerol from diacylglycerol and a fatty acyl-CoA.

## Proteins
Glycerol-3-phosphate dehydrogenase [NAD(+)], cytoplasmic (GPD1, Q5EA88)

## Metabolites
Coenzyme A; DG(i-21:0/21:0/0:0); Dihydroxyacetone phosphate; Glycerol 3-phosphate; Heneicosanoyl-CoA; Hydrogen Ion; Isoheneicosanoyl-CoA; LysoPA(i-21:0/0:0); NAD; NADH; PA(i-21:0/21:0); Phosphate; TG(i-21:0/21:0/21:0); Water

## Reactions among these elements
1. Dihydroxyacetone phosphate + NADH => Glycerol 3-phosphate + NAD; enzyme: Glycerol-3-phosphate dehydrogenase [NAD(+)], cytoplasmic (GPD1)
2. Isoheneicosanoyl-CoA + Glycerol 3-phosphate => Coenzyme A + LysoPA(i-21:0/0:0); enzyme: Glycerol-3-phosphate acyltransferase (GNPAT)
3. LysoPA(i-21:0/0:0) + Heneicosanoyl-CoA => Coenzyme A + PA(i-21:0/21:0); enzyme: 1-Acyl-sn-glycerol-3-phosphate acyltransferase
4. PA(i-21:0/21:0) + Water => DG(i-21:0/21:0/0:0) + Phosphate; enzyme: Phosphatidate phosphatase
5. DG(i-21:0/21:0/0:0) + Heneicosanoyl-CoA => TG(i-21:0/21:0/21:0) + Coenzyme A; enzyme: Diacylglycerol O-acyltransferase

## References
PMID 16305752, PMID 16276094, PMID 11860120, PMID 19393038, PMID 11827942, PMID 12077321